Biosynthesis of ansamycins in Mycobacterium intermedium
Subsystem of 28445.10 (emmamglass/ProbioticsAndWomensHealth), a genome-scale metabolic model of Mycobacterium intermedium. It holds 3 reactions and 6 genes.
The model file names no subsystems; reactions are grouped by the subsystem or pathway that their identifiers have in BiGG, VMH, KEGG or MetaCyc, so a group may be only a fragment of its pathway.
Identifiers like mchi:AN480_28550 are KEGG genes, often of other species, which seem to stand in for this genome's matching genes.

reaction | equation | compartment | EC | gene rule | PMID
rxn38499_c: 1-deoxy-1-imino-D-erythrose 4-phosphate synthase | Aminofructose 6-phosphate + ribose-5-phosphate ⇌ Iminoerythrose 4-phosphate + Sedoheptulose7-phosphate | cytosol | 2.2.1.1 | mchi:AN480_28550 or mkn:MKAN_27020 | -
rxn16695_c: R09854 | Isobutyryl-CoA + N-desmethyl-4,5-desepoxy-maytansinol ⇌ N-demethyl--4,5-desepoxy-ansamitocin P-3 + CoA | cytosol | - | ami:Amir_3191 or apre:CNX65_16235 | -
rxn16697_c: S-adenosyl-L-methionine:N-demethylansamitocin-P-3 N-methyltransferase | N-demethyl-AP-3 + S-Adenosyl-L-methionine ⇌ C15003P3 + S-Adenosyl-homocysteine + H+ | cytosol | 2.1.1.- | ami:Amir_3182 or apre:CNX65_16190 | -

Genes: mchi:AN480_28550, mkn:MKAN_27020, ami:Amir_3191, apre:CNX65_16235, ami:Amir_3182, apre:CNX65_16190